One subsystem of Model Exported from COBRA Toolbox (emilpaulitz/PCM), a genome-scale metabolic model of an organism or community that the file does not name: 5926 reactions and 125 genes (part 210 of 225).

5561. photosystem II, EC 1.10.3.9
   2 H2O, water [chloroplast] + 4 H+, proton [chloroplast] + 4 Photon [chloroplast] + 2 Plastoquinone-9 [chloroplast] + 0.00847227 prot_G00024 [chloroplast] + 0.00585607 prot_G00137 [chloroplast] + 0.00852701 prot_G00232 [chloroplast] + 0.0043989 prot_G00284 [chloroplast] + 0.00411388 prot_G00503 [chloroplast] + 0.00354605 prot_G00579 [chloroplast] + 0.00334461 prot_G00816 [chloroplast] + 0.00721216 prot_G01079 [chloroplast] + 0.0106338 prot_G01365 [chloroplast] + 0.0170967 prot_G01731 [chloroplast] + 0.0033811 prot_G01740 [chloroplast] + 0.0118793 prot_G01761 [chloroplast] + 0.014829 prot_G01779 [chloroplast] + 0.0144323 prot_P56761 [chloroplast] + 0.00342562 prot_P56779 [chloroplast] + 0.00150243 prot_P56781 [chloroplast] + 0.0025454 prot_P56782 [chloroplast] + 0.00239724 prot_P56790 [chloroplast] + 0.00163125 prot_P60129 [chloroplast] + 0.00139477 prot_P61839 [chloroplast] + 0.00161446 prot_P62095 [chloroplast] + 0.00152104 prot_P62100 [chloroplast] + 0.00138054 prot_P62109 [chloroplast] + 0.00172321 prot_P62113 [chloroplast] -> O2, oxygen [chloroplast] + 4 H+, proton [thylakoidLumen] + 2 Plastoquinol-9 [chloroplast]
   Genes: ATTanz_1_CG10430 and ATTanz_1_CG11160 and ATTanz_1_CG11450 and ATTanz_1_CG12230 and ATTanz_1_1G15490 and ATTanz_1_1G42390 and ATTanz_1_1G59910 and ATTanz_1_1G70640 and ATTanz_1_2G14190 and ATTanz_1_2G29960 and ATTanz_1_3G30260 and ATTanz_1_4G28350 and ATTanz_1_5G66040 and AtCg00070 and AtCg00080 and AtCg00220 and AtCg00270 and AtCg00300 and AtCg00550 and AtCg00560 and AtCg00570 and AtCg00580 and AtCg00690 and AtCg00700
   KEGG R09503; MetaNetX MNXR112923

5562. photosystem II, EC 1.10.3.9
   2 H2O, water [chloroplast] + 4 H+, proton [chloroplast] + 4 Photon [chloroplast] + 2 Plastoquinone-9 [chloroplast] + 0.00847227 prot_G00024 [chloroplast] + 0.00585607 prot_G00137 [chloroplast] + 0.00852701 prot_G00232 [chloroplast] + 0.0043989 prot_G00284 [chloroplast] + 0.00411388 prot_G00503 [chloroplast] + 0.00354605 prot_G00579 [chloroplast] + 0.00334461 prot_G00816 [chloroplast] + 0.00721216 prot_G01079 [chloroplast] + 0.0106338 prot_G01365 [chloroplast] + 0.0170967 prot_G01639 [chloroplast] + 0.0266649 prot_G01698 [chloroplast] + 0.0118793 prot_G01706 [chloroplast] + 0.0033811 prot_G01722 [chloroplast] + 0.0144323 prot_P56761 [chloroplast] + 0.00342562 prot_P56779 [chloroplast] + 0.00150243 prot_P56781 [chloroplast] + 0.0025454 prot_P56782 [chloroplast] + 0.00239724 prot_P56790 [chloroplast] + 0.00163125 prot_P60129 [chloroplast] + 0.00139477 prot_P61839 [chloroplast] + 0.00161446 prot_P62095 [chloroplast] + 0.00152104 prot_P62100 [chloroplast] + 0.00138054 prot_P62109 [chloroplast] + 0.00172321 prot_P62113 [chloroplast] -> O2, oxygen [chloroplast] + 4 H+, proton [thylakoidLumen] + 2 Plastoquinol-9 [chloroplast]
   Genes: ATTanz_1_CG10190 and ATTanz_1_CG10540 and ATTanz_1_CG10930 and ATTanz_1_CG11460 and ATTanz_1_1G15490 and ATTanz_1_1G42390 and ATTanz_1_1G59910 and ATTanz_1_1G70640 and ATTanz_1_2G14190 and ATTanz_1_2G29960 and ATTanz_1_3G30260 and ATTanz_1_4G28350 and ATTanz_1_5G66040 and AtCg00070 and AtCg00080 and AtCg00220 and AtCg00270 and AtCg00300 and AtCg00550 and AtCg00560 and AtCg00570 and AtCg00580 and AtCg00690 and AtCg00700
   KEGG R09503; MetaNetX MNXR112923

5563. photosystem II, EC 1.10.3.9
   2 H2O, water [chloroplast] + 4 H+, proton [chloroplast] + 4 Photon [chloroplast] + 2 Plastoquinone-9 [chloroplast] + 0.00847227 prot_G00024 [chloroplast] + 0.00585607 prot_G00137 [chloroplast] + 0.00852701 prot_G00232 [chloroplast] + 0.0043989 prot_G00284 [chloroplast] + 0.00411388 prot_G00503 [chloroplast] + 0.00354605 prot_G00579 [chloroplast] + 0.00334461 prot_G00816 [chloroplast] + 0.00721216 prot_G01079 [chloroplast] + 0.0106338 prot_G01365 [chloroplast] + 0.0170967 prot_G01639 [chloroplast] + 0.0033811 prot_G01684 [chloroplast] + 0.0118793 prot_G01706 [chloroplast] + 0.014829 prot_G01779 [chloroplast] + 0.0144323 prot_P56761 [chloroplast] + 0.00342562 prot_P56779 [chloroplast] + 0.00150243 prot_P56781 [chloroplast] + 0.0025454 prot_P56782 [chloroplast] + 0.00239724 prot_P56790 [chloroplast] + 0.00163125 prot_P60129 [chloroplast] + 0.00139477 prot_P61839 [chloroplast] + 0.00161446 prot_P62095 [chloroplast] + 0.00152104 prot_P62100 [chloroplast] + 0.00138054 prot_P62109 [chloroplast] + 0.00172321 prot_P62113 [chloroplast] -> O2, oxygen [chloroplast] + 4 H+, proton [thylakoidLumen] + 2 Plastoquinol-9 [chloroplast]
   Genes: ATTanz_1_CG10190 and ATTanz_1_CG10430 and ATTanz_1_CG10930 and ATTanz_1_CG11570 and ATTanz_1_1G15490 and ATTanz_1_1G42390 and ATTanz_1_1G59910 and ATTanz_1_1G70640 and ATTanz_1_2G14190 and ATTanz_1_2G29960 and ATTanz_1_3G30260 and ATTanz_1_4G28350 and ATTanz_1_5G66040 and AtCg00070 and AtCg00080 and AtCg00220 and AtCg00270 and AtCg00300 and AtCg00550 and AtCg00560 and AtCg00570 and AtCg00580 and AtCg00690 and AtCg00700
   KEGG R09503; MetaNetX MNXR112923

5564. photosystem II, EC 1.10.3.9
   2 H2O, water [chloroplast] + 4 H+, proton [chloroplast] + 4 Photon [chloroplast] + 2 Plastoquinone-9 [chloroplast] + 0.00847227 prot_G00024 [chloroplast] + 0.00585607 prot_G00137 [chloroplast] + 0.00852701 prot_G00232 [chloroplast] + 0.0043989 prot_G00284 [chloroplast] + 0.00411388 prot_G00503 [chloroplast] + 0.00354605 prot_G00579 [chloroplast] + 0.00334461 prot_G00816 [chloroplast] + 0.00721216 prot_G01079 [chloroplast] + 0.0106338 prot_G01365 [chloroplast] + 0.0118793 prot_G01575 [chloroplast] + 0.0266649 prot_G01619 [chloroplast] + 0.0033811 prot_G01664 [chloroplast] + 0.0170967 prot_G01673 [chloroplast] + 0.0144323 prot_P56761 [chloroplast] + 0.00342562 prot_P56779 [chloroplast] + 0.00150243 prot_P56781 [chloroplast] + 0.0025454 prot_P56782 [chloroplast] + 0.00239724 prot_P56790 [chloroplast] + 0.00163125 prot_P60129 [chloroplast] + 0.00139477 prot_P61839 [chloroplast] + 0.00161446 prot_P62095 [chloroplast] + 0.00152104 prot_P62100 [chloroplast] + 0.00138054 prot_P62109 [chloroplast] + 0.00172321 prot_P62113 [chloroplast] -> O2, oxygen [chloroplast] + 4 H+, proton [thylakoidLumen] + 2 Plastoquinol-9 [chloroplast]
   Genes: ATTanz_1_CG10110 and ATTanz_1_CG10500 and ATTanz_1_CG11250 and ATTanz_1_CG11260 and ATTanz_1_1G15490 and ATTanz_1_1G42390 and ATTanz_1_1G59910 and ATTanz_1_1G70640 and ATTanz_1_2G14190 and ATTanz_1_2G29960 and ATTanz_1_3G30260 and ATTanz_1_4G28350 and ATTanz_1_5G66040 and AtCg00070 and AtCg00080 and AtCg00220 and AtCg00270 and AtCg00300 and AtCg00550 and AtCg00560 and AtCg00570 and AtCg00580 and AtCg00690 and AtCg00700
   KEGG R09503; MetaNetX MNXR112923

5565. photosystem II, EC 1.10.3.9
   2 H2O, water [chloroplast] + 4 H+, proton [chloroplast] + 4 Photon [chloroplast] + 2 Plastoquinone-9 [chloroplast] + 0.00847227 prot_G00024 [chloroplast] + 0.00585607 prot_G00137 [chloroplast] + 0.00852701 prot_G00232 [chloroplast] + 0.0043989 prot_G00284 [chloroplast] + 0.00411388 prot_G00503 [chloroplast] + 0.00354605 prot_G00579 [chloroplast] + 0.00334461 prot_G00816 [chloroplast] + 0.00721216 prot_G01079 [chloroplast] + 0.0106338 prot_G01365 [chloroplast] + 0.0118793 prot_G01575 [chloroplast] + 0.0266649 prot_G01619 [chloroplast] + 0.0033811 prot_G01740 [chloroplast] + 0.0167511 prot_G01767 [chloroplast] + 0.0144323 prot_P56761 [chloroplast] + 0.00342562 prot_P56779 [chloroplast] + 0.00150243 prot_P56781 [chloroplast] + 0.0025454 prot_P56782 [chloroplast] + 0.00239724 prot_P56790 [chloroplast] + 0.00163125 prot_P60129 [chloroplast] + 0.00139477 prot_P61839 [chloroplast] + 0.00161446 prot_P62095 [chloroplast] + 0.00152104 prot_P62100 [chloroplast] + 0.00138054 prot_P62109 [chloroplast] + 0.00172321 prot_P62113 [chloroplast] -> O2, oxygen [chloroplast] + 4 H+, proton [thylakoidLumen] + 2 Plastoquinol-9 [chloroplast]
   Genes: ATTanz_1_CG10110 and ATTanz_1_CG10500 and ATTanz_1_CG11160 and ATTanz_1_CG11350 and ATTanz_1_1G15490 and ATTanz_1_1G42390 and ATTanz_1_1G59910 and ATTanz_1_1G70640 and ATTanz_1_2G14190 and ATTanz_1_2G29960 and ATTanz_1_3G30260 and ATTanz_1_4G28350 and ATTanz_1_5G66040 and AtCg00070 and AtCg00080 and AtCg00220 and AtCg00270 and AtCg00300 and AtCg00550 and AtCg00560 and AtCg00570 and AtCg00580 and AtCg00690 and AtCg00700
   KEGG R09503; MetaNetX MNXR112923

5566. photosystem II, EC 1.10.3.9
   2 H2O, water [chloroplast] + 4 H+, proton [chloroplast] + 4 Photon [chloroplast] + 2 Plastoquinone-9 [chloroplast] + 0.00847227 prot_G00024 [chloroplast] + 0.00585607 prot_G00137 [chloroplast] + 0.00852701 prot_G00232 [chloroplast] + 0.0043989 prot_G00284 [chloroplast] + 0.00411388 prot_G00503 [chloroplast] + 0.00354605 prot_G00579 [chloroplast] + 0.00334461 prot_G00816 [chloroplast] + 0.00721216 prot_G01079 [chloroplast] + 0.0106338 prot_G01365 [chloroplast] + 0.0118793 prot_G01575 [chloroplast] + 0.0266649 prot_G01619 [chloroplast] + 0.0170967 prot_G01717 [chloroplast] + 0.0033811 prot_G01765 [chloroplast] + 0.0144323 prot_P56761 [chloroplast] + 0.00342562 prot_P56779 [chloroplast] + 0.00150243 prot_P56781 [chloroplast] + 0.0025454 prot_P56782 [chloroplast] + 0.00239724 prot_P56790 [chloroplast] + 0.00163125 prot_P60129 [chloroplast] + 0.00139477 prot_P61839 [chloroplast] + 0.00161446 prot_P62095 [chloroplast] + 0.00152104 prot_P62100 [chloroplast] + 0.00138054 prot_P62109 [chloroplast] + 0.00172321 prot_P62113 [chloroplast] -> O2, oxygen [chloroplast] + 4 H+, proton [thylakoidLumen] + 2 Plastoquinol-9 [chloroplast]
   Genes: ATTanz_1_CG10110 and ATTanz_1_CG10500 and ATTanz_1_CG11150 and ATTanz_1_CG11360 and ATTanz_1_1G15490 and ATTanz_1_1G42390 and ATTanz_1_1G59910 and ATTanz_1_1G70640 and ATTanz_1_2G14190 and ATTanz_1_2G29960 and ATTanz_1_3G30260 and ATTanz_1_4G28350 and ATTanz_1_5G66040 and AtCg00070 and AtCg00080 and AtCg00220 and AtCg00270 and AtCg00300 and AtCg00550 and AtCg00560 and AtCg00570 and AtCg00580 and AtCg00690 and AtCg00700
   KEGG R09503; MetaNetX MNXR112923

5567. photosystem II, EC 1.10.3.9
   2 H2O, water [chloroplast] + 4 H+, proton [chloroplast] + 4 Photon [chloroplast] + 2 Plastoquinone-9 [chloroplast] + 0.00847227 prot_G00024 [chloroplast] + 0.00585607 prot_G00137 [chloroplast] + 0.00852701 prot_G00232 [chloroplast] + 0.0043989 prot_G00284 [chloroplast] + 0.00411388 prot_G00503 [chloroplast] + 0.00354605 prot_G00579 [chloroplast] + 0.00334461 prot_G00816 [chloroplast] + 0.00721216 prot_G01079 [chloroplast] + 0.0106338 prot_G01365 [chloroplast] + 0.0033811 prot_G01636 [chloroplast] + 0.0266649 prot_G01696 [chloroplast] + 0.0118793 prot_G01726 [chloroplast] + 0.0170967 prot_G01731 [chloroplast] + 0.0144323 prot_P56761 [chloroplast] + 0.00342562 prot_P56779 [chloroplast] + 0.00150243 prot_P56781 [chloroplast] + 0.0025454 prot_P56782 [chloroplast] + 0.00239724 prot_P56790 [chloroplast] + 0.00163125 prot_P60129 [chloroplast] + 0.00139477 prot_P61839 [chloroplast] + 0.00161446 prot_P62095 [chloroplast] + 0.00152104 prot_P62100 [chloroplast] + 0.00138054 prot_P62109 [chloroplast] + 0.00172321 prot_P62113 [chloroplast] -> O2, oxygen [chloroplast] + 4 H+, proton [thylakoidLumen] + 2 Plastoquinol-9 [chloroplast]
   Genes: ATTanz_1_CG10040 and ATTanz_1_CG10590 and ATTanz_1_CG11040 and ATTanz_1_CG11450 and ATTanz_1_1G15490 and ATTanz_1_1G42390 and ATTanz_1_1G59910 and ATTanz_1_1G70640 and ATTanz_1_2G14190 and ATTanz_1_2G29960 and ATTanz_1_3G30260 and ATTanz_1_4G28350 and ATTanz_1_5G66040 and AtCg00070 and AtCg00080 and AtCg00220 and AtCg00270 and AtCg00300 and AtCg00550 and AtCg00560 and AtCg00570 and AtCg00580 and AtCg00690 and AtCg00700
   KEGG R09503; MetaNetX MNXR112923

5568. photosystem II, EC 1.10.3.9
   2 H2O, water [chloroplast] + 4 H+, proton [chloroplast] + 4 Photon [chloroplast] + 2 Plastoquinone-9 [chloroplast] + 0.00847227 prot_G00024 [chloroplast] + 0.00585607 prot_G00137 [chloroplast] + 0.00852701 prot_G00232 [chloroplast] + 0.0043989 prot_G00284 [chloroplast] + 0.00411388 prot_G00503 [chloroplast] + 0.00354605 prot_G00579 [chloroplast] + 0.00334461 prot_G00816 [chloroplast] + 0.00721216 prot_G01079 [chloroplast] + 0.0106338 prot_G01365 [chloroplast] + 0.0170967 prot_G01601 [chloroplast] + 0.0266649 prot_G01696 [chloroplast] + 0.0033811 prot_G01722 [chloroplast] + 0.0118793 prot_G01726 [chloroplast] + 0.0144323 prot_P56761 [chloroplast] + 0.00342562 prot_P56779 [chloroplast] + 0.00150243 prot_P56781 [chloroplast] + 0.0025454 prot_P56782 [chloroplast] + 0.00239724 prot_P56790 [chloroplast] + 0.00163125 prot_P60129 [chloroplast] + 0.00139477 prot_P61839 [chloroplast] + 0.00161446 prot_P62095 [chloroplast] + 0.00152104 prot_P62100 [chloroplast] + 0.00138054 prot_P62109 [chloroplast] + 0.00172321 prot_P62113 [chloroplast] -> O2, oxygen [chloroplast] + 4 H+, proton [thylakoidLumen] + 2 Plastoquinol-9 [chloroplast]
   Genes: ATTanz_1_CG10040 and ATTanz_1_CG10590 and ATTanz_1_CG11030 and ATTanz_1_CG11460 and ATTanz_1_1G15490 and ATTanz_1_1G42390 and ATTanz_1_1G59910 and ATTanz_1_1G70640 and ATTanz_1_2G14190 and ATTanz_1_2G29960 and ATTanz_1_3G30260 and ATTanz_1_4G28350 and ATTanz_1_5G66040 and AtCg00070 and AtCg00080 and AtCg00220 and AtCg00270 and AtCg00300 and AtCg00550 and AtCg00560 and AtCg00570 and AtCg00580 and AtCg00690 and AtCg00700
   KEGG R09503; MetaNetX MNXR112923

5569. photosystem II, EC 1.10.3.9
   2 H2O, water [chloroplast] + 4 H+, proton [chloroplast] + 4 Photon [chloroplast] + 2 Plastoquinone-9 [chloroplast] + 0.00847227 prot_G00024 [chloroplast] + 0.00585607 prot_G00137 [chloroplast] + 0.00852701 prot_G00232 [chloroplast] + 0.0043989 prot_G00284 [chloroplast] + 0.00411388 prot_G00503 [chloroplast] + 0.00354605 prot_G00579 [chloroplast] + 0.00334461 prot_G00816 [chloroplast] + 0.00721216 prot_G01079 [chloroplast] + 0.0106338 prot_G01365 [chloroplast] + 0.0118793 prot_G01589 [chloroplast] + 0.0266649 prot_G01619 [chloroplast] + 0.0170967 prot_G01717 [chloroplast] + 0.0033811 prot_G01740 [chloroplast] + 0.0144323 prot_P56761 [chloroplast] + 0.00342562 prot_P56779 [chloroplast] + 0.00150243 prot_P56781 [chloroplast] + 0.0025454 prot_P56782 [chloroplast] + 0.00239724 prot_P56790 [chloroplast] + 0.00163125 prot_P60129 [chloroplast] + 0.00139477 prot_P61839 [chloroplast] + 0.00161446 prot_P62095 [chloroplast] + 0.00152104 prot_P62100 [chloroplast] + 0.00138054 prot_P62109 [chloroplast] + 0.00172321 prot_P62113 [chloroplast] -> O2, oxygen [chloroplast] + 4 H+, proton [thylakoidLumen] + 2 Plastoquinol-9 [chloroplast]
   Genes: ATTanz_1_CG10300 and ATTanz_1_CG10500 and ATTanz_1_CG11150 and ATTanz_1_CG11160 and ATTanz_1_1G15490 and ATTanz_1_1G42390 and ATTanz_1_1G59910 and ATTanz_1_1G70640 and ATTanz_1_2G14190 and ATTanz_1_2G29960 and ATTanz_1_3G30260 and ATTanz_1_4G28350 and ATTanz_1_5G66040 and AtCg00070 and AtCg00080 and AtCg00220 and AtCg00270 and AtCg00300 and AtCg00550 and AtCg00560 and AtCg00570 and AtCg00580 and AtCg00690 and AtCg00700
   KEGG R09503; MetaNetX MNXR112923

5570. photosystem II, EC 1.10.3.9
   2 H2O, water [chloroplast] + 4 H+, proton [chloroplast] + 4 Photon [chloroplast] + 2 Plastoquinone-9 [chloroplast] + 0.00847227 prot_G00024 [chloroplast] + 0.00585607 prot_G00137 [chloroplast] + 0.00852701 prot_G00232 [chloroplast] + 0.0043989 prot_G00284 [chloroplast] + 0.00411388 prot_G00503 [chloroplast] + 0.00354605 prot_G00579 [chloroplast] + 0.00334461 prot_G00816 [chloroplast] + 0.00721216 prot_G01079 [chloroplast] + 0.0106338 prot_G01365 [chloroplast] + 0.0033811 prot_G01636 [chloroplast] + 0.0118793 prot_G01706 [chloroplast] + 0.0170967 prot_G01731 [chloroplast] + 0.014829 prot_G01779 [chloroplast] + 0.0144323 prot_P56761 [chloroplast] + 0.00342562 prot_P56779 [chloroplast] + 0.00150243 prot_P56781 [chloroplast] + 0.0025454 prot_P56782 [chloroplast] + 0.00239724 prot_P56790 [chloroplast] + 0.00163125 prot_P60129 [chloroplast] + 0.00139477 prot_P61839 [chloroplast] + 0.00161446 prot_P62095 [chloroplast] + 0.00152104 prot_P62100 [chloroplast] + 0.00138054 prot_P62109 [chloroplast] + 0.00172321 prot_P62113 [chloroplast] -> O2, oxygen [chloroplast] + 4 H+, proton [thylakoidLumen] + 2 Plastoquinol-9 [chloroplast]
   Genes: ATTanz_1_CG10190 and ATTanz_1_CG10430 and ATTanz_1_CG11040 and ATTanz_1_CG11450 and ATTanz_1_1G15490 and ATTanz_1_1G42390 and ATTanz_1_1G59910 and ATTanz_1_1G70640 and ATTanz_1_2G14190 and ATTanz_1_2G29960 and ATTanz_1_3G30260 and ATTanz_1_4G28350 and ATTanz_1_5G66040 and AtCg00070 and AtCg00080 and AtCg00220 and AtCg00270 and AtCg00300 and AtCg00550 and AtCg00560 and AtCg00570 and AtCg00580 and AtCg00690 and AtCg00700
   KEGG R09503; MetaNetX MNXR112923

5571. photosystem II, EC 1.10.3.9
   2 H2O, water [chloroplast] + 4 H+, proton [chloroplast] + 4 Photon [chloroplast] + 2 Plastoquinone-9 [chloroplast] + 0.00847227 prot_G00024 [chloroplast] + 0.00585607 prot_G00137 [chloroplast] + 0.00852701 prot_G00232 [chloroplast] + 0.0043989 prot_G00284 [chloroplast] + 0.00411388 prot_G00503 [chloroplast] + 0.00354605 prot_G00579 [chloroplast] + 0.00334461 prot_G00816 [chloroplast] + 0.00721216 prot_G01079 [chloroplast] + 0.0106338 prot_G01365 [chloroplast] + 0.0170967 prot_G01601 [chloroplast] + 0.0118793 prot_G01706 [chloroplast] + 0.0033811 prot_G01722 [chloroplast] + 0.014829 prot_G01779 [chloroplast] + 0.0144323 prot_P56761 [chloroplast] + 0.00342562 prot_P56779 [chloroplast] + 0.00150243 prot_P56781 [chloroplast] + 0.0025454 prot_P56782 [chloroplast] + 0.00239724 prot_P56790 [chloroplast] + 0.00163125 prot_P60129 [chloroplast] + 0.00139477 prot_P61839 [chloroplast] + 0.00161446 prot_P62095 [chloroplast] + 0.00152104 prot_P62100 [chloroplast] + 0.00138054 prot_P62109 [chloroplast] + 0.00172321 prot_P62113 [chloroplast] -> O2, oxygen [chloroplast] + 4 H+, proton [thylakoidLumen] + 2 Plastoquinol-9 [chloroplast]
   Genes: ATTanz_1_CG10190 and ATTanz_1_CG10430 and ATTanz_1_CG11030 and ATTanz_1_CG11460 and ATTanz_1_1G15490 and ATTanz_1_1G42390 and ATTanz_1_1G59910 and ATTanz_1_1G70640 and ATTanz_1_2G14190 and ATTanz_1_2G29960 and ATTanz_1_3G30260 and ATTanz_1_4G28350 and ATTanz_1_5G66040 and AtCg00070 and AtCg00080 and AtCg00220 and AtCg00270 and AtCg00300 and AtCg00550 and AtCg00560 and AtCg00570 and AtCg00580 and AtCg00690 and AtCg00700
   KEGG R09503; MetaNetX MNXR112923

5572. photosystem II, EC 1.10.3.9
   2 H2O, water [chloroplast] + 4 H+, proton [chloroplast] + 4 Photon [chloroplast] + 2 Plastoquinone-9 [chloroplast] + 0.00847227 prot_G00024 [chloroplast] + 0.00585607 prot_G00137 [chloroplast] + 0.00852701 prot_G00232 [chloroplast] + 0.0043989 prot_G00284 [chloroplast] + 0.00411388 prot_G00503 [chloroplast] + 0.00354605 prot_G00579 [chloroplast] + 0.00334461 prot_G00816 [chloroplast] + 0.00721216 prot_G01079 [chloroplast] + 0.0106338 prot_G01365 [chloroplast] + 0.0170967 prot_G01717 [chloroplast] + 0.0033811 prot_G01722 [chloroplast] + 0.0118793 prot_G01761 [chloroplast] + 0.014829 prot_G01779 [chloroplast] + 0.0144323 prot_P56761 [chloroplast] + 0.00342562 prot_P56779 [chloroplast] + 0.00150243 prot_P56781 [chloroplast] + 0.0025454 prot_P56782 [chloroplast] + 0.00239724 prot_P56790 [chloroplast] + 0.00163125 prot_P60129 [chloroplast] + 0.00139477 prot_P61839 [chloroplast] + 0.00161446 prot_P62095 [chloroplast] + 0.00152104 prot_P62100 [chloroplast] + 0.00138054 prot_P62109 [chloroplast] + 0.00172321 prot_P62113 [chloroplast] -> O2, oxygen [chloroplast] + 4 H+, proton [thylakoidLumen] + 2 Plastoquinol-9 [chloroplast]
   Genes: ATTanz_1_CG10430 and ATTanz_1_CG11150 and ATTanz_1_CG11460 and ATTanz_1_CG12230 and ATTanz_1_1G15490 and ATTanz_1_1G42390 and ATTanz_1_1G59910 and ATTanz_1_1G70640 and ATTanz_1_2G14190 and ATTanz_1_2G29960 and ATTanz_1_3G30260 and ATTanz_1_4G28350 and ATTanz_1_5G66040 and AtCg00070 and AtCg00080 and AtCg00220 and AtCg00270 and AtCg00300 and AtCg00550 and AtCg00560 and AtCg00570 and AtCg00580 and AtCg00690 and AtCg00700
   KEGG R09503; MetaNetX MNXR112923

5573. photosystem II, EC 1.10.3.9
   2 H2O, water [chloroplast] + 4 H+, proton [chloroplast] + 4 Photon [chloroplast] + 2 Plastoquinone-9 [chloroplast] + 0.00847227 prot_G00024 [chloroplast] + 0.00585607 prot_G00137 [chloroplast] + 0.00852701 prot_G00232 [chloroplast] + 0.0043989 prot_G00284 [chloroplast] + 0.00411388 prot_G00503 [chloroplast] + 0.00354605 prot_G00579 [chloroplast] + 0.00334461 prot_G00816 [chloroplast] + 0.00721216 prot_G01079 [chloroplast] + 0.0106338 prot_G01365 [chloroplast] + 0.0118793 prot_G01575 [chloroplast] + 0.0170967 prot_G01673 [chloroplast] + 0.0266649 prot_G01696 [chloroplast] + 0.0033811 prot_G01740 [chloroplast] + 0.0144323 prot_P56761 [chloroplast] + 0.00342562 prot_P56779 [chloroplast] + 0.00150243 prot_P56781 [chloroplast] + 0.0025454 prot_P56782 [chloroplast] + 0.00239724 prot_P56790 [chloroplast] + 0.00163125 prot_P60129 [chloroplast] + 0.00139477 prot_P61839 [chloroplast] + 0.00161446 prot_P62095 [chloroplast] + 0.00152104 prot_P62100 [chloroplast] + 0.00138054 prot_P62109 [chloroplast] + 0.00172321 prot_P62113 [chloroplast] -> O2, oxygen [chloroplast] + 4 H+, proton [thylakoidLumen] + 2 Plastoquinol-9 [chloroplast]
   Genes: ATTanz_1_CG10110 and ATTanz_1_CG10590 and ATTanz_1_CG11160 and ATTanz_1_CG11250 and ATTanz_1_1G15490 and ATTanz_1_1G42390 and ATTanz_1_1G59910 and ATTanz_1_1G70640 and ATTanz_1_2G14190 and ATTanz_1_2G29960 and ATTanz_1_3G30260 and ATTanz_1_4G28350 and ATTanz_1_5G66040 and AtCg00070 and AtCg00080 and AtCg00220 and AtCg00270 and AtCg00300 and AtCg00550 and AtCg00560 and AtCg00570 and AtCg00580 and AtCg00690 and AtCg00700
   KEGG R09503; MetaNetX MNXR112923

5574. photosystem II, EC 1.10.3.9
   2 H2O, water [chloroplast] + 4 H+, proton [chloroplast] + 4 Photon [chloroplast] + 2 Plastoquinone-9 [chloroplast] + 0.00847227 prot_G00024 [chloroplast] + 0.00585607 prot_G00137 [chloroplast] + 0.00852701 prot_G00232 [chloroplast] + 0.0043989 prot_G00284 [chloroplast] + 0.00411388 prot_G00503 [chloroplast] + 0.00354605 prot_G00579 [chloroplast] + 0.00334461 prot_G00816 [chloroplast] + 0.00721216 prot_G01079 [chloroplast] + 0.0106338 prot_G01365 [chloroplast] + 0.0118793 prot_G01575 [chloroplast] + 0.0033811 prot_G01664 [chloroplast] + 0.0266649 prot_G01696 [chloroplast] + 0.0170967 prot_G01717 [chloroplast] + 0.0144323 prot_P56761 [chloroplast] + 0.00342562 prot_P56779 [chloroplast] + 0.00150243 prot_P56781 [chloroplast] + 0.0025454 prot_P56782 [chloroplast] + 0.00239724 prot_P56790 [chloroplast] + 0.00163125 prot_P60129 [chloroplast] + 0.00139477 prot_P61839 [chloroplast] + 0.00161446 prot_P62095 [chloroplast] + 0.00152104 prot_P62100 [chloroplast] + 0.00138054 prot_P62109 [chloroplast] + 0.00172321 prot_P62113 [chloroplast] -> O2, oxygen [chloroplast] + 4 H+, proton [thylakoidLumen] + 2 Plastoquinol-9 [chloroplast]
   Genes: ATTanz_1_CG10110 and ATTanz_1_CG10590 and ATTanz_1_CG11150 and ATTanz_1_CG11260 and ATTanz_1_1G15490 and ATTanz_1_1G42390 and ATTanz_1_1G59910 and ATTanz_1_1G70640 and ATTanz_1_2G14190 and ATTanz_1_2G29960 and ATTanz_1_3G30260 and ATTanz_1_4G28350 and ATTanz_1_5G66040 and AtCg00070 and AtCg00080 and AtCg00220 and AtCg00270 and AtCg00300 and AtCg00550 and AtCg00560 and AtCg00570 and AtCg00580 and AtCg00690 and AtCg00700
   KEGG R09503; MetaNetX MNXR112923

5575. photosystem II, EC 1.10.3.9
   2 H2O, water [chloroplast] + 4 H+, proton [chloroplast] + 4 Photon [chloroplast] + 2 Plastoquinone-9 [chloroplast] + 0.00847227 prot_G00024 [chloroplast] + 0.00585607 prot_G00137 [chloroplast] + 0.00852701 prot_G00232 [chloroplast] + 0.0043989 prot_G00284 [chloroplast] + 0.00411388 prot_G00503 [chloroplast] + 0.00354605 prot_G00579 [chloroplast] + 0.00334461 prot_G00816 [chloroplast] + 0.00721216 prot_G01079 [chloroplast] + 0.0106338 prot_G01365 [chloroplast] + 0.0118793 prot_G01575 [chloroplast] + 0.0266649 prot_G01619 [chloroplast] + 0.0170967 prot_G01639 [chloroplast] + 0.0033811 prot_G01684 [chloroplast] + 0.0144323 prot_P56761 [chloroplast] + 0.00342562 prot_P56779 [chloroplast] + 0.00150243 prot_P56781 [chloroplast] + 0.0025454 prot_P56782 [chloroplast] + 0.00239724 prot_P56790 [chloroplast] + 0.00163125 prot_P60129 [chloroplast] + 0.00139477 prot_P61839 [chloroplast] + 0.00161446 prot_P62095 [chloroplast] + 0.00152104 prot_P62100 [chloroplast] + 0.00138054 prot_P62109 [chloroplast] + 0.00172321 prot_P62113 [chloroplast] -> O2, oxygen [chloroplast] + 4 H+, proton [thylakoidLumen] + 2 Plastoquinol-9 [chloroplast]
   Genes: ATTanz_1_CG10110 and ATTanz_1_CG10500 and ATTanz_1_CG10930 and ATTanz_1_CG11570 and ATTanz_1_1G15490 and ATTanz_1_1G42390 and ATTanz_1_1G59910 and ATTanz_1_1G70640 and ATTanz_1_2G14190 and ATTanz_1_2G29960 and ATTanz_1_3G30260 and ATTanz_1_4G28350 and ATTanz_1_5G66040 and AtCg00070 and AtCg00080 and AtCg00220 and AtCg00270 and AtCg00300 and AtCg00550 and AtCg00560 and AtCg00570 and AtCg00580 and AtCg00690 and AtCg00700
   KEGG R09503; MetaNetX MNXR112923

5576. photosystem II, EC 1.10.3.9
   2 H2O, water [chloroplast] + 4 H+, proton [chloroplast] + 4 Photon [chloroplast] + 2 Plastoquinone-9 [chloroplast] + 0.00847227 prot_G00024 [chloroplast] + 0.00585607 prot_G00137 [chloroplast] + 0.00852701 prot_G00232 [chloroplast] + 0.0043989 prot_G00284 [chloroplast] + 0.00411388 prot_G00503 [chloroplast] + 0.00354605 prot_G00579 [chloroplast] + 0.00334461 prot_G00816 [chloroplast] + 0.00721216 prot_G01079 [chloroplast] + 0.0106338 prot_G01365 [chloroplast] + 0.0106965 prot_G01588 [chloroplast] + 0.0170967 prot_G01717 [chloroplast] + 0.0033811 prot_G01740 [chloroplast] + 0.014829 prot_G01779 [chloroplast] + 0.0144323 prot_P56761 [chloroplast] + 0.00342562 prot_P56779 [chloroplast] + 0.00150243 prot_P56781 [chloroplast] + 0.0025454 prot_P56782 [chloroplast] + 0.00239724 prot_P56790 [chloroplast] + 0.00163125 prot_P60129 [chloroplast] + 0.00139477 prot_P61839 [chloroplast] + 0.00161446 prot_P62095 [chloroplast] + 0.00152104 prot_P62100 [chloroplast] + 0.00138054 prot_P62109 [chloroplast] + 0.00172321 prot_P62113 [chloroplast] -> O2, oxygen [chloroplast] + 4 H+, proton [thylakoidLumen] + 2 Plastoquinol-9 [chloroplast]
   Genes: ATTanz_1_CG10360 and ATTanz_1_CG10430 and ATTanz_1_CG11150 and ATTanz_1_CG11160 and ATTanz_1_1G15490 and ATTanz_1_1G42390 and ATTanz_1_1G59910 and ATTanz_1_1G70640 and ATTanz_1_2G14190 and ATTanz_1_2G29960 and ATTanz_1_3G30260 and ATTanz_1_4G28350 and ATTanz_1_5G66040 and AtCg00070 and AtCg00080 and AtCg00220 and AtCg00270 and AtCg00300 and AtCg00550 and AtCg00560 and AtCg00570 and AtCg00580 and AtCg00690 and AtCg00700
   KEGG R09503; MetaNetX MNXR112923

5577. photosystem II, EC 1.10.3.9
   2 H2O, water [chloroplast] + 4 H+, proton [chloroplast] + 4 Photon [chloroplast] + 2 Plastoquinone-9 [chloroplast] + 0.00847227 prot_G00024 [chloroplast] + 0.00585607 prot_G00137 [chloroplast] + 0.00852701 prot_G00232 [chloroplast] + 0.0043989 prot_G00284 [chloroplast] + 0.00411388 prot_G00503 [chloroplast] + 0.00354605 prot_G00579 [chloroplast] + 0.00334461 prot_G00816 [chloroplast] + 0.00721216 prot_G01079 [chloroplast] + 0.0106338 prot_G01365 [chloroplast] + 0.0162694 prot_G01576 [chloroplast] + 0.0118793 prot_G01589 [chloroplast] + 0.0266649 prot_G01619 [chloroplast] + 0.0033811 prot_G01684 [chloroplast] + 0.0144323 prot_P56761 [chloroplast] + 0.00342562 prot_P56779 [chloroplast] + 0.00150243 prot_P56781 [chloroplast] + 0.0025454 prot_P56782 [chloroplast] + 0.00239724 prot_P56790 [chloroplast] + 0.00163125 prot_P60129 [chloroplast] + 0.00139477 prot_P61839 [chloroplast] + 0.00161446 prot_P62095 [chloroplast] + 0.00152104 prot_P62100 [chloroplast] + 0.00138054 prot_P62109 [chloroplast] + 0.00172321 prot_P62113 [chloroplast] -> O2, oxygen [chloroplast] + 4 H+, proton [thylakoidLumen] + 2 Plastoquinol-9 [chloroplast]
   Genes: ATTanz_1_CG10300 and ATTanz_1_CG10500 and ATTanz_1_CG10730 and ATTanz_1_CG11570 and ATTanz_1_1G15490 and ATTanz_1_1G42390 and ATTanz_1_1G59910 and ATTanz_1_1G70640 and ATTanz_1_2G14190 and ATTanz_1_2G29960 and ATTanz_1_3G30260 and ATTanz_1_4G28350 and ATTanz_1_5G66040 and AtCg00070 and AtCg00080 and AtCg00220 and AtCg00270 and AtCg00300 and AtCg00550 and AtCg00560 and AtCg00570 and AtCg00580 and AtCg00690 and AtCg00700
   KEGG R09503; MetaNetX MNXR112923

5578. photosystem II, EC 1.10.3.9
   2 H2O, water [chloroplast] + 4 H+, proton [chloroplast] + 4 Photon [chloroplast] + 2 Plastoquinone-9 [chloroplast] + 0.00847227 prot_G00024 [chloroplast] + 0.00585607 prot_G00137 [chloroplast] + 0.00852701 prot_G00232 [chloroplast] + 0.0043989 prot_G00284 [chloroplast] + 0.00411388 prot_G00503 [chloroplast] + 0.00354605 prot_G00579 [chloroplast] + 0.00334461 prot_G00816 [chloroplast] + 0.00721216 prot_G01079 [chloroplast] + 0.0106338 prot_G01365 [chloroplast] + 0.0266649 prot_G01619 [chloroplast] + 0.0170967 prot_G01673 [chloroplast] + 0.0118793 prot_G01706 [chloroplast] + 0.0033811 prot_G01740 [chloroplast] + 0.0144323 prot_P56761 [chloroplast] + 0.00342562 prot_P56779 [chloroplast] + 0.00150243 prot_P56781 [chloroplast] + 0.0025454 prot_P56782 [chloroplast] + 0.00239724 prot_P56790 [chloroplast] + 0.00163125 prot_P60129 [chloroplast] + 0.00139477 prot_P61839 [chloroplast] + 0.00161446 prot_P62095 [chloroplast] + 0.00152104 prot_P62100 [chloroplast] + 0.00138054 prot_P62109 [chloroplast] + 0.00172321 prot_P62113 [chloroplast] -> O2, oxygen [chloroplast] + 4 H+, proton [thylakoidLumen] + 2 Plastoquinol-9 [chloroplast]
   Genes: ATTanz_1_CG10190 and ATTanz_1_CG10500 and ATTanz_1_CG11160 and ATTanz_1_CG11250 and ATTanz_1_1G15490 and ATTanz_1_1G42390 and ATTanz_1_1G59910 and ATTanz_1_1G70640 and ATTanz_1_2G14190 and ATTanz_1_2G29960 and ATTanz_1_3G30260 and ATTanz_1_4G28350 and ATTanz_1_5G66040 and AtCg00070 and AtCg00080 and AtCg00220 and AtCg00270 and AtCg00300 and AtCg00550 and AtCg00560 and AtCg00570 and AtCg00580 and AtCg00690 and AtCg00700
   KEGG R09503; MetaNetX MNXR112923

5579. photosystem II, EC 1.10.3.9
   2 H2O, water [chloroplast] + 4 H+, proton [chloroplast] + 4 Photon [chloroplast] + 2 Plastoquinone-9 [chloroplast] + 0.00847227 prot_G00024 [chloroplast] + 0.00585607 prot_G00137 [chloroplast] + 0.00852701 prot_G00232 [chloroplast] + 0.0043989 prot_G00284 [chloroplast] + 0.00411388 prot_G00503 [chloroplast] + 0.00354605 prot_G00579 [chloroplast] + 0.00334461 prot_G00816 [chloroplast] + 0.00721216 prot_G01079 [chloroplast] + 0.0106338 prot_G01365 [chloroplast] + 0.0266649 prot_G01619 [chloroplast] + 0.0033811 prot_G01664 [chloroplast] + 0.0118793 prot_G01706 [chloroplast] + 0.0170967 prot_G01717 [chloroplast] + 0.0144323 prot_P56761 [chloroplast] + 0.00342562 prot_P56779 [chloroplast] + 0.00150243 prot_P56781 [chloroplast] + 0.0025454 prot_P56782 [chloroplast] + 0.00239724 prot_P56790 [chloroplast] + 0.00163125 prot_P60129 [chloroplast] + 0.00139477 prot_P61839 [chloroplast] + 0.00161446 prot_P62095 [chloroplast] + 0.00152104 prot_P62100 [chloroplast] + 0.00138054 prot_P62109 [chloroplast] + 0.00172321 prot_P62113 [chloroplast] -> O2, oxygen [chloroplast] + 4 H+, proton [thylakoidLumen] + 2 Plastoquinol-9 [chloroplast]
   Genes: ATTanz_1_CG10190 and ATTanz_1_CG10500 and ATTanz_1_CG11150 and ATTanz_1_CG11260 and ATTanz_1_1G15490 and ATTanz_1_1G42390 and ATTanz_1_1G59910 and ATTanz_1_1G70640 and ATTanz_1_2G14190 and ATTanz_1_2G29960 and ATTanz_1_3G30260 and ATTanz_1_4G28350 and ATTanz_1_5G66040 and AtCg00070 and AtCg00080 and AtCg00220 and AtCg00270 and AtCg00300 and AtCg00550 and AtCg00560 and AtCg00570 and AtCg00580 and AtCg00690 and AtCg00700
   KEGG R09503; MetaNetX MNXR112923

5580. photosystem II, EC 1.10.3.9
   2 H2O, water [chloroplast] + 4 H+, proton [chloroplast] + 4 Photon [chloroplast] + 2 Plastoquinone-9 [chloroplast] + 0.00847227 prot_G00024 [chloroplast] + 0.00585607 prot_G00137 [chloroplast] + 0.00852701 prot_G00232 [chloroplast] + 0.0043989 prot_G00284 [chloroplast] + 0.00411388 prot_G00503 [chloroplast] + 0.00354605 prot_G00579 [chloroplast] + 0.00334461 prot_G00816 [chloroplast] + 0.00721216 prot_G01079 [chloroplast] + 0.0106338 prot_G01365 [chloroplast] + 0.0118793 prot_G01575 [chloroplast] + 0.0266649 prot_G01619 [chloroplast] + 0.0033811 prot_G01636 [chloroplast] + 0.0170967 prot_G01731 [chloroplast] + 0.0144323 prot_P56761 [chloroplast] + 0.00342562 prot_P56779 [chloroplast] + 0.00150243 prot_P56781 [chloroplast] + 0.0025454 prot_P56782 [chloroplast] + 0.00239724 prot_P56790 [chloroplast] + 0.00163125 prot_P60129 [chloroplast] + 0.00139477 prot_P61839 [chloroplast] + 0.00161446 prot_P62095 [chloroplast] + 0.00152104 prot_P62100 [chloroplast] + 0.00138054 prot_P62109 [chloroplast] + 0.00172321 prot_P62113 [chloroplast] -> O2, oxygen [chloroplast] + 4 H+, proton [thylakoidLumen] + 2 Plastoquinol-9 [chloroplast]
   Genes: ATTanz_1_CG10110 and ATTanz_1_CG10500 and ATTanz_1_CG11040 and ATTanz_1_CG11450 and ATTanz_1_1G15490 and ATTanz_1_1G42390 and ATTanz_1_1G59910 and ATTanz_1_1G70640 and ATTanz_1_2G14190 and ATTanz_1_2G29960 and ATTanz_1_3G30260 and ATTanz_1_4G28350 and ATTanz_1_5G66040 and AtCg00070 and AtCg00080 and AtCg00220 and AtCg00270 and AtCg00300 and AtCg00550 and AtCg00560 and AtCg00570 and AtCg00580 and AtCg00690 and AtCg00700
   KEGG R09503; MetaNetX MNXR112923

5581. photosystem II, EC 1.10.3.9
   2 H2O, water [chloroplast] + 4 H+, proton [chloroplast] + 4 Photon [chloroplast] + 2 Plastoquinone-9 [chloroplast] + 0.00847227 prot_G00024 [chloroplast] + 0.00585607 prot_G00137 [chloroplast] + 0.00852701 prot_G00232 [chloroplast] + 0.0043989 prot_G00284 [chloroplast] + 0.00411388 prot_G00503 [chloroplast] + 0.00354605 prot_G00579 [chloroplast] + 0.00334461 prot_G00816 [chloroplast] + 0.00721216 prot_G01079 [chloroplast] + 0.0106338 prot_G01365 [chloroplast] + 0.0118793 prot_G01575 [chloroplast] + 0.0170967 prot_G01601 [chloroplast] + 0.0266649 prot_G01619 [chloroplast] + 0.0033811 prot_G01722 [chloroplast] + 0.0144323 prot_P56761 [chloroplast] + 0.00342562 prot_P56779 [chloroplast] + 0.00150243 prot_P56781 [chloroplast] + 0.0025454 prot_P56782 [chloroplast] + 0.00239724 prot_P56790 [chloroplast] + 0.00163125 prot_P60129 [chloroplast] + 0.00139477 prot_P61839 [chloroplast] + 0.00161446 prot_P62095 [chloroplast] + 0.00152104 prot_P62100 [chloroplast] + 0.00138054 prot_P62109 [chloroplast] + 0.00172321 prot_P62113 [chloroplast] -> O2, oxygen [chloroplast] + 4 H+, proton [thylakoidLumen] + 2 Plastoquinol-9 [chloroplast]
   Genes: ATTanz_1_CG10110 and ATTanz_1_CG10500 and ATTanz_1_CG11030 and ATTanz_1_CG11460 and ATTanz_1_1G15490 and ATTanz_1_1G42390 and ATTanz_1_1G59910 and ATTanz_1_1G70640 and ATTanz_1_2G14190 and ATTanz_1_2G29960 and ATTanz_1_3G30260 and ATTanz_1_4G28350 and ATTanz_1_5G66040 and AtCg00070 and AtCg00080 and AtCg00220 and AtCg00270 and AtCg00300 and AtCg00550 and AtCg00560 and AtCg00570 and AtCg00580 and AtCg00690 and AtCg00700
   KEGG R09503; MetaNetX MNXR112923

5582. photosystem II, EC 1.10.3.9
   2 H2O, water [chloroplast] + 4 H+, proton [chloroplast] + 4 Photon [chloroplast] + 2 Plastoquinone-9 [chloroplast] + 0.00847227 prot_G00024 [chloroplast] + 0.00585607 prot_G00137 [chloroplast] + 0.00852701 prot_G00232 [chloroplast] + 0.0043989 prot_G00284 [chloroplast] + 0.00411388 prot_G00503 [chloroplast] + 0.00354605 prot_G00579 [chloroplast] + 0.00334461 prot_G00816 [chloroplast] + 0.00721216 prot_G01079 [chloroplast] + 0.0106338 prot_G01365 [chloroplast] + 0.0106965 prot_G01588 [chloroplast] + 0.0033811 prot_G01636 [chloroplast] + 0.0266649 prot_G01698 [chloroplast] + 0.0170967 prot_G01717 [chloroplast] + 0.0144323 prot_P56761 [chloroplast] + 0.00342562 prot_P56779 [chloroplast] + 0.00150243 prot_P56781 [chloroplast] + 0.0025454 prot_P56782 [chloroplast] + 0.00239724 prot_P56790 [chloroplast] + 0.00163125 prot_P60129 [chloroplast] + 0.00139477 prot_P61839 [chloroplast] + 0.00161446 prot_P62095 [chloroplast] + 0.00152104 prot_P62100 [chloroplast] + 0.00138054 prot_P62109 [chloroplast] + 0.00172321 prot_P62113 [chloroplast] -> O2, oxygen [chloroplast] + 4 H+, proton [thylakoidLumen] + 2 Plastoquinol-9 [chloroplast]
   Genes: ATTanz_1_CG10360 and ATTanz_1_CG10540 and ATTanz_1_CG11040 and ATTanz_1_CG11150 and ATTanz_1_1G15490 and ATTanz_1_1G42390 and ATTanz_1_1G59910 and ATTanz_1_1G70640 and ATTanz_1_2G14190 and ATTanz_1_2G29960 and ATTanz_1_3G30260 and ATTanz_1_4G28350 and ATTanz_1_5G66040 and AtCg00070 and AtCg00080 and AtCg00220 and AtCg00270 and AtCg00300 and AtCg00550 and AtCg00560 and AtCg00570 and AtCg00580 and AtCg00690 and AtCg00700
   KEGG R09503; MetaNetX MNXR112923

5583. photosystem II, EC 1.10.3.9
   2 H2O, water [chloroplast] + 4 H+, proton [chloroplast] + 4 Photon [chloroplast] + 2 Plastoquinone-9 [chloroplast] + 0.00847227 prot_G00024 [chloroplast] + 0.00585607 prot_G00137 [chloroplast] + 0.00852701 prot_G00232 [chloroplast] + 0.0043989 prot_G00284 [chloroplast] + 0.00411388 prot_G00503 [chloroplast] + 0.00354605 prot_G00579 [chloroplast] + 0.00334461 prot_G00816 [chloroplast] + 0.00721216 prot_G01079 [chloroplast] + 0.0106338 prot_G01365 [chloroplast] + 0.0033811 prot_G01636 [chloroplast] + 0.0266649 prot_G01698 [chloroplast] + 0.0170967 prot_G01731 [chloroplast] + 0.0118793 prot_G01761 [chloroplast] + 0.0144323 prot_P56761 [chloroplast] + 0.00342562 prot_P56779 [chloroplast] + 0.00150243 prot_P56781 [chloroplast] + 0.0025454 prot_P56782 [chloroplast] + 0.00239724 prot_P56790 [chloroplast] + 0.00163125 prot_P60129 [chloroplast] + 0.00139477 prot_P61839 [chloroplast] + 0.00161446 prot_P62095 [chloroplast] + 0.00152104 prot_P62100 [chloroplast] + 0.00138054 prot_P62109 [chloroplast] + 0.00172321 prot_P62113 [chloroplast] -> O2, oxygen [chloroplast] + 4 H+, proton [thylakoidLumen] + 2 Plastoquinol-9 [chloroplast]
   Genes: ATTanz_1_CG10540 and ATTanz_1_CG11040 and ATTanz_1_CG11450 and ATTanz_1_CG12230 and ATTanz_1_1G15490 and ATTanz_1_1G42390 and ATTanz_1_1G59910 and ATTanz_1_1G70640 and ATTanz_1_2G14190 and ATTanz_1_2G29960 and ATTanz_1_3G30260 and ATTanz_1_4G28350 and ATTanz_1_5G66040 and AtCg00070 and AtCg00080 and AtCg00220 and AtCg00270 and AtCg00300 and AtCg00550 and AtCg00560 and AtCg00570 and AtCg00580 and AtCg00690 and AtCg00700
   KEGG R09503; MetaNetX MNXR112923

Subsystem: Lightreactions